Generated by homology with MetaCyc database (JunGeng/Microbiota-D3): pyruvate fermentation to acetate IV
Organism: Roseburia inulinivorans DSM 16841
3 reactions and 4 genes.

1. acetate kinase, EC 2.7.2.1
   acetate + ATP <=> acetyl phosphate + ADP  (system)
   Genes: LK408_RS14510 [WP_007881958.1]

2. phosphate acetyltransferase;phosphotransacetylase, EC 2.3.1.8
   acetyl-CoA + phosphate <=> acetyl phosphate + coenzyme A  (system)
   Genes: LK408_RS03750 [WP_007885161.1] or pta [WP_044927541.1]

3. pyruvate formate-lyase;pyruvate formate lyase, EC 2.3.1.54
   acetyl-CoA + formate <=> coenzyme A + pyruvate  (system)
   Genes: pflB [WP_044927557.1]